Organism: Bos taurus
Category: Metabolite Pathway / Metabolic
Propagated by homology from SMP0033655

## Summary
A triglyceride (TG, triacylglycerol, TAG, or triacylglyceride) is an ester derived from glycerol and three fatty acids. Triglycerides are the main constituents of body fat in humans and other animals, as well as vegetable fat. They are also present in the blood to enable the bidirectional transference of adipose fat and blood glucose from the liver, and are a major component of human skin oils (Wikipedia). De novo biosynthesis of triglycerides is also known as the phosphatidic acid pathway, and it is mainly associated with the liver and adipose tissue. All membrane-localized enzymes are coloured dark green in the image. First, dihydroxyacetone phosphate (or glycerone phosphate) from glycolysis is used by the cytosolic enzyme glycerol-3-phosphate dehydrogenase [NAD(+)] to synthesize sn-glycerol 3-phosphate. Second, the mitochondrial outer membrane enzyme glycerol-3-phosphate acyltransferase esterifies an acyl-group to the sn-1 position of sn-glycerol 3-phosphate to form 1-acyl-sn-glycerol 3-phosphate (lysophosphatidic acid or LPA). The next three steps are localized to the endoplasmic reticulum membrane. The enzyme 1-acyl-sn-glycerol-3-phosphate acyltransferase converts LPA into phosphatidic acid (1,2-diacyl-sn-glycerol 3-phosphate) by esterifying an acyl-group to the sn-2 position of the glycerol backbone. Next, magnesium-dependent phosphatidate phosphatase catalyzes the conversion of phosphatidic acid into diacylglycerol. Last, the enzyme diacylglycerol O-acyltransferase synthesizes triacylglycerol from diacylglycerol and a fatty acyl-CoA.

## Reactions and transport
1. NADH + Dihydroxyacetone phosphate + Hydrogen Ion => NAD + Glycerol 3-phosphate; catalyst: Glycerol-3-phosphate dehydrogenase [NAD(+)], cytoplasmic (GPD1)
2. Eicosanoyl-CoA + Glycerol 3-phosphate => Coenzyme A + LPA(20:0/0:0); catalyst: Dihydroxyacetone phosphate acyltransferase (GNPAT)
3. Transport: LPA(20:0/0:0) [Mitochondrial Outer Membrane] => LPA(20:0/0:0) [Endoplasmic Reticulum Membrane]
4. LPA(20:0/0:0) + Tetradecanoyl-CoA => Coenzyme A + PA(20:0/14:0); catalyst: 1-acyl-sn-glycerol-3-phosphate acyltransferase alpha (AGPAT1)
5. Water + PA(20:0/14:0) => DG(20:0/14:0/0:0) + Phosphate; catalyst: Lipin 1 (LPIN1)
6. Anteisoheptadecanoyl-CoA + DG(20:0/14:0/0:0) => Coenzyme A + TG(20:0/14:0/a-17:0); catalyst: Diacylglycerol O-acyltransferase 1 (DGAT1)

## Linked pathways
Glycolysis via Dihydroxyacetone phosphate

## Proteins
Glycerol-3-phosphate dehydrogenase [NAD(+)], cytoplasmic (GPD1, Q5EA88); Dihydroxyacetone phosphate acyltransferase (GNPAT, A4IF87); Lipin 1 (LPIN1, E1BPE8); Diacylglycerol O-acyltransferase 1 (DGAT1, Q8MK44); 1-acyl-sn-glycerol-3-phosphate acyltransferase alpha (AGPAT1, Q95JH2)

## Metabolites
Anteisoheptadecanoyl-CoA; Coenzyme A; DG(20:0/14:0/0:0); Dihydroxyacetone phosphate; Eicosanoyl-CoA; Glycerol 3-phosphate; Hydrogen Ion; LPA(20:0/0:0); NAD; NADH; PA(20:0/14:0); Phosphate; TG(20:0/14:0/a-17:0); Tetradecanoyl-CoA; Water

## References
PMID 8944226, PMID 16305752, PMID 11860120, PMID 19393038, PMID 11827942, PMID 12077321

Pathway: De Novo Triacylglycerol Biosynthesis TG(20:0/14:0/a-17:0) (SMP0109121, PW110164)